One subsystem of W289_S348.asm1 (Gibbons-Lab/2023_cdiff_venturelli), a genome-scale metabolic model of an organism or community that the file does not name: 6 reactions and 9 genes.
The model file names no subsystems; reactions are grouped by the subsystem or pathway that their identifiers have in BiGG, VMH, KEGG or MetaCyc, so a group may be only a fragment of its pathway.

1. ALAS
   Glycine + H+ + Succinyl-CoA ⇌ 5-Amino-4-oxopentanoate + CO2 + CoA  (cytosol)

2. CHOLD3
   Choline + NADP+ → Betaine aldehyde + H+ + NADPH  (cytosol)
   Genes: W289_S348_k141_59_104 or W289_S348_k141_66_20

3. Glycine-cleavage complex, EC 1.4.4.2
   Glycine + H+ + Lipoylprotein S2X → S Aminomethyldihydrolipoylprotein CH6NS2X + CO2  (cytosol)
   Genes: W289_S348_k141_11_25 and W289_S348_k141_11_26
   KEGG R03425; MetaNetX MNXR100067

4. SERDA
   L-Serine → 2-aminoprop-2-enoate + H2O + H+  (cytosol)
   Genes: W289_S348_k141_18_47

5. APDH
   2-aminoprop-2-enoate + H2O + H+ → Ammonium + Pyruvate  (cytosol)

6. Serine racemase, EC 5.1.1.10, 5.1.1.18
   L-Serine ⇌ D-Serine  (cytosol)
   Genes: W289_S348_k141_44_7 or W289_S348_k141_60_29 or W289_S348_k141_66_84 or W289_S348_k141_67_33
   Rhea 10980, 10981; KEGG R00589; MetaNetX MNXR104348

Subsystem: Glycine, serine and threonine metabolism